Exchange/demand reaction in Campylobacter jejuni subsp jejuni RB922
Subsystem of AGORA2 Campylobacter jejuni subsp jejuni RB922, a genome-scale metabolic model of Campylobacter jejuni subsp jejuni RB922, version 2.01. It holds 115 reactions and 104 genes.

1. Demand for ATP, Cytosolic (DM_atp_c_)
   ATP + H2O -> ADP + H+ + phosphate  (cytosol)
   MetaNetX MNXR892

2. DNA replication (dreplication)
   -> DNA replication  (cytosol)
   Genes: (WP_002857904.1 or CJMHH2_RS02740) and (CJMHH2_RS00520 or WP_002858822.1) and unknown gene and CJMHH2_RS00275 and unknown genes and CJMHH2_RS01400 and unknown gene and (WP_002851181.1 or CJMHH2_RS01690) and unknown genes and CJMHH2_RS00525 and unknown gene and (CJMHH2_RS02965 or WP_002856575.1) and WP_002851175.1 and CJMHH2_RS03645 and CJMHH2_RS07630 and unknown genes and (WP_002858833.1 or CJMHH2_RS00530) and CJMHH2_RS08290

3. Protein biosynthesis (pbiosynthesis)
   -> Protein biosynthesis  (cytosol)
   Genes: CJMHH2_RS00300 and unknown gene and CJMHH2_RS07915 and CJMHH2_RS08330 and CJMHH2_RS00305 and CJMHH2_RS02180 and CJMHH2_RS09585 and CJMHH2_RS04460 and CJMHH2_RS01945 and CJMHH2_RS04160 and CJMHH2_RS00340 and unknown gene and CJMHH2_RS08360 and unknown gene and CJMHH2_RS03395 and CJMHH2_RS00295 and CJMHH2_RS00380 and CJMHH2_RS03870 and (WP_002851657.1 or CJMHH2_RS04140) and CJMHH2_RS06310 and CJMHH2_RS00905 and CJMHH2_RS03595 and CJMHH2_RS00365 and CJMHH2_RS00360 and CJMHH2_RS06765 and CJMHH2_RS01930 and CJMHH2_RS00290 and CJMHH2_RS04760 and CJMHH2_RS00320 and CJMHH2_RS00840 and CJMHH2_RS03305 and CJMHH2_RS01940 and CJMHH2_RS02230 and CJMHH2_RS08310 and CJMHH2_RS02900 and CJMHH2_RS07535 and CJMHH2_RS00370 and CJMHH2_RS08635 and CJMHH2_RS07300 and CJMHH2_RS09580 and CJMHH2_RS02910 and CJMHH2_RS09185 and CJMHH2_RS02415 and CJMHH2_RS01845 and CJMHH2_RS02970 and CJMHH2_RS00350 and CJMHH2_RS07225 and CJMHH2_RS07930 and CJMHH2_RS00310 and CJMHH2_RS00330 and CJMHH2_RS06020 and CJMHH2_RS01920 and CJMHH2_RS00325 and CJMHH2_RS03300 and CJMHH2_RS06600 and (WP_002851521.1 or CJMHH2_RS06900) and CJMHH2_RS00385 and CJMHH2_RS01935 and CJMHH2_RS00355 and CJMHH2_RS07375 and CJMHH2_RS00315 and CJMHH2_RS06770 and CJMHH2_RS00375 and CJMHH2_RS07385 and CJMHH2_RS00335 and CJMHH2_RS05075 and unknown gene and CJMHH2_RS06240 and CJMHH2_RS04155 and CJMHH2_RS09820 and CJMHH2_RS07380 and CJMHH2_RS01180 and CJMHH2_RS07305 and CJMHH2_RS06305 and CJMHH2_RS02960 and CJMHH2_RS00345 and CJMHH2_RS07410

4. RNA transcription (rtranscription)
   -> RNA transcription  (cytosol)
   Genes: CJMHH2_RS01925 and (CJMHH2_RS02410 or WP_002853349.1) and CJMHH2_RS07370 and CJMHH2_RS07365 and CJMHH2_RS05060 and CJMHH2_RS01705 and (CJMHH2_RS02605 or WP_002852997.1) and CJMHH2_RS02110 and unknown gene and CJMHH2_RS08315 and CJMHH2_RS07485 and unknown genes

Boundary reactions, cytosol, leaves the system: 4-Hydroxy-benzyl alcohol; 5-deoxyribose; 5-Methylthio-D-ribose; L-homocysteine; KDO(2)-lipid IV(A) with laurate.

Boundary reactions, cytosol, both ways: 4,5-dihydroxy-2,3-pentanedione; Produced biomass.

Boundary reactions, extracellular space, both ways: meso-2,6-Diaminoheptanedioate; 4-Aminobenzoate; 7-Aminoclonazepam; chenodeoxycholate; Acetate; Adenine; 2-Oxoglutarate; L-alanyl-L-aspartate; L-alanyl-L-glutamine; L-alanyl-L-glutamate; L-alanylglycine; L-alanyl-L-histidine; L-alanyl-L-leucine; L-alanyl-L-threonine; 7-Amino Nitrozepam; L-asparagine; arsenite; arsenate; L-aspartate; benzoate; Benzamide; calcium(2+); Cadmium; L-cysteinylglycine; Chloramphenicol; Cholate; Citrate; Chloride; Carbon dioxide; Co2+; Cu2+; L-cysteine; Clonazepam; deoxycholic acid; laurate; glycochenodeoxycholate; Fe2+; Fe3+; Ferrichrome; Folate; Fumarate; D-Galactose; glycolaldehyde; glycocholate; D-glucose; L-glutamate; Glycine; Glycyl-L-asparagine; Glycyl-L-aspartate; Glycerol 3-phosphate; Gly-Cys; Glycyl-L-glutamine; Glycyl-L-glutamate; Glycylleucine; Glycyl-L-methionine; Glycylphenylalanine; Glycylproline; Glycyl-L-tyrosine; proton; Water; Hydrogen sulfide; Hg2+; L-isoleucine; potassium; D-lactate; L-lactate; L-leucine; L-malate; D-Methionine; L-methionine; L-methionyl-L-alanine; L-methionine-R-sulfoxide; L-Methionine Sulfoxide; magnesium; Mn2+; Menaquinone 7; Sodium; Nicotinate; Nicotinamide; Nitrosochloramphenicol; Ammonium; NMN; Nitrazepam, Benzalin, Neozepam; O2; oxalate(2-); Lead; Protoheme; hydrogenphosphate; Diphosphate; L-proline; Pyruvate; Riboflavin; L-serine; sulfate; Spermidine; Succinate; Taurine; taurocholate; taurochenodeoxycholate; Taurodeoxycholic acid; Thiamin; tetradecanoate (n-C14:0); L-valine; Zinc.